Lactobacillus plantarum strain RI-513 (Tjmoutinho/Lactobacillus): Aminobenzoate degradation
Organism: Lactiplantibacillus plantarum
3 reactions and 2 genes.
The model file names no subsystems; reactions are grouped by the subsystem or pathway that their identifiers have in BiGG, VMH, KEGG or MetaCyc, so a group may be only a fragment of its pathway.

1. Acylamide aminohydrolase, EC 3.5.1.4
   H2O + Benzamide => NH3 + Benzoate  (cytosol)
   Genes: 1590_._382_._peg_._210

2. rxn03721, EC 3.1.8.1
   H2O + DNTP <=> H+ + PNP + DETP  (cytosol)
   Genes: 1590_._382_._peg_._2324

3. rxn03837, EC 3.1.8.1
   H2O + Paraoxon <=> H+ + PNP + Diethylphosphoric acid  (cytosol)
   Genes: 1590_._382_._peg_._2324

Genes: 1590_._382_._peg_._210, 1590_._382_._peg_._2324